Bile acid metabolism in Bifidobacterium longum subsp. infantis
Subsystem of Bifidobacterium longum infantis ATCC 15697 (SysBioengLab/iLR578), a genome-scale metabolic model of Bifidobacterium longum subsp. infantis. It holds 4 reactions and 1 gene.

1. Glycochenodeoxycholate hydrolysis by bile salt hydrolase (EC 3.5.1.24) (GCDCHOLBHSe)
   glycochenodeoxycholate + Water → chenodeoxycholate + Glycine + proton  (extracellular space)
   Genes: Blon_1453

2. Glycocholate hydrolysis by bile salt hydrolase (EC 3.5.1.24) (GCHOLBHSe)
   glycocholate + Water → Cholate + Glycine + proton  (extracellular space)
   Genes: Blon_1453

3. Taurochenodeoxycholate hydrolysis by bile salt hydrolase (EC 3.5.1.24, EC 3.5.1.74) (TCDCHOLBHSe)
   Water + taurochenodeoxycholate → chenodeoxycholate + proton + Taurine  (extracellular space)
   Genes: Blon_1453

4. Taurocholate hydrolysis by bile salt hydrolase (EC 3.5.1.24) (TCHOLBHSe)
   Water + taurocholate → Cholate + proton + Taurine  (extracellular space)
   Genes: Blon_1453